Ubiquinone and other terpenoid-quinone biosynthesis in Coxiella burnetii
Subsystem of 777.26 (emmamglass/PATHGENN), a genome-scale metabolic model of Coxiella burnetii. It holds 20 reactions and 14 genes.
The model file names no subsystems; reactions are grouped by the subsystem or pathway that their identifiers have in BiGG, VMH, KEGG or MetaCyc, so a group may be only a fragment of its pathway.
The model names genes by KEGG entries, such as cbs:COXBURSA331_A0630. These are probably homologs, not this organism's own genes.

1. Tyrosine Transaminase, EC 2.6.1.1, 2.6.1.5, 2.6.1.57
   L-Tyrosine + 2-Oxoglutarate <-> p-hydroxyphenylpyruvate + L-Glutamate  (cytosol)
   Genes: cbs:COXBURSA331_A0630

2. S-Adenosyl-L-Methione:Demethylmenaquinone Methyltransferase, EC 2.1.1.163
   2dmmq7 + S-Adenosyl-L-methionine <-> S-Adenosyl-homocysteine + H+ + mql7  (cytosol)
   Genes: cbu:CBU_2017

3. R08774, EC 2.1.1.201
   S-Adenosyl-L-methionine + 2-Polyprenyl-6-methoxy-1,4-benzoquinone <-> 2-Polyprenyl-3-methyl-6-methoxy-1,4-benzoquinone + S-Adenosyl-homocysteine + H+  (cytosol)
   Genes: cbu:CBU_2017

4. S-adenosyl-L-methione:demethylmenaquinol methyltransferase, EC 2.1.1.163
   Demethylmenaquinol + S-Adenosyl-L-methionine <-> S-Adenosyl-homocysteine + H+ + Menaquinol  (cytosol)
   Genes: cbu:CBU_2017

5. R05614, EC 2.1.1.64
   2-Octaprenyl-3-methyl-5-hydroxy-6-methoxy-1,4-benzoquinone + S-Adenosyl-L-methionine <-> Ubiquinone-8 + S-Adenosyl-homocysteine + 3 H+  (cytosol)
   Genes: ret:RHE_CH02423 or cbu:CBU_0350 or agv:OJF2_72070

6. S-Adenosyl-L-Methionine:3-(All-Trans-Octaprenyl)Benzene-1,2-Diol 2-O-Methyltransferase, EC 2.1.1.222
   S-Adenosyl-L-methionine + 2-Octaprenyl-6-hydroxyphenol <-> 2-Octaprenyl-6-methoxyphenol + S-Adenosyl-homocysteine + H+  (cytosol)
   Genes: ret:RHE_CH02423 or cbu:CBU_0350 or agv:OJF2_72070

7. S-Adenosyl-L-Methionine:3-Polyprenylcatechol 1-O-Methyltransferase;, EC 2.1.1.-, 2.1.1.222
   S-Adenosyl-L-methionine + 3-Polyprenylcatechol <-> S-Adenosyl-homocysteine + H+ + 2-Polyprenyl-6-methoxyphenol  (cytosol)
   Genes: ret:RHE_CH02423 or cbu:CBU_0350 or agv:OJF2_72070

8. R08781, EC 2.1.1.114, 2.1.1.64
   2-Polyprenyl-3-methyl-5-hydroxy-6-methoxy-1,4-benzoquinone + S-Adenosyl-L-methionine <-> S-Adenosyl-homocysteine + Q  (cytosol)
   Genes: ret:RHE_CH02423 or cbu:CBU_0350 or agv:OJF2_72070

9. R08773, EC 1.14.13.-
   2-Polyprenyl-6-methoxyphenol + O2 <-> 2-Polyprenyl-6-methoxy-1,4-benzoquinone + H2O  (cytosol)
   Genes: cbu:CBU_0075

10. Nadh:Menaquinone Oxidoreductase, EC 1.6.5.2
   NADH + H+ + mql7 <-> NAD + Menaquinol  (cytosol)
   Genes: cbu:CBU_1579 or dat:HRM2_16600

11. R08775, EC 1.14.13.-
   NADPH + O2 + 2-Polyprenyl-3-methyl-6-methoxy-1,4-benzoquinone <-> 2-Polyprenyl-3-methyl-5-hydroxy-6-methoxy-1,4-benzoquinone + H2O + NADP  (cytosol)
   Genes: cbu:CBU_1870

12. rxn03397_c, EC 2.1.1.201
   2-Octaprenyl-6-methoxy-1,4-benzoquinone + S-Adenosyl-L-methionine -> 2-Octaprenyl-3-methyl-6-methoxy-1,4-benzoquinone + S-Adenosyl-homocysteine + H+  (cytosol)
   Genes: cbu:CBU_2017

13. rxn04674, EC 2.1.1.163
   Demethylphylloquinone + S-Adenosyl-L-methionine -> Vitamin K1 + S-Adenosyl-homocysteine + H+  (cytosol)
   Genes: cbu:CBU_2017

14. rxn03394, EC 1.14.13.-
   2-Octaprenylphenol + NADPH + O2 + H+ -> 2-Octaprenyl-6-hydroxyphenol + H2O + NADP  (cytosol)
   Genes: cbu:CBU_0076

15. 2-polyprenylphenol,NADPH:oxygen oxidoreductase (6-hydroxylating)
   2-Polyprenylphenol + NADPH + O2 + H+ <-> 3-Polyprenylcatechol + H2O + NADP  (cytosol)
   Genes: cbu:CBU_0076

16. chorismate pyruvate-lyase (4-hydroxybenzoate-forming), EC 4.1.3.40
   Chorismate -> Pyruvate + 4-Hydroxybenzoate  (cytosol)
   Genes: cbu:CBU_0054

17. All-Trans-Octaprenyl-Diphosphate:4-Hydroxybenzoate 3-Octaprenyltransferase, EC 2.5.1.-, 2.5.1.39
   4-Hydroxybenzoate + Farnesylfarnesylgeraniol -> 3-Octaprenyl-4-hydroxybenzoate + PPi + H+  (cytosol)
   Genes: cbu:CBU_0055

18. Polyisopentenylpyrolinate:4-hydroxybenzoate nonaprenyltransferase, EC 2.5.1.-, 2.5.1.39
   Polyprenyl diphosphate + 4-Hydroxybenzoate <-> 4-Hydroxy-3-polyprenylbenzoate + PPi + H+  (cytosol)
   Genes: cbu:CBU_0055

19. 1,4-dihydroxy-2-naphthoyl-CoA hydrolase, EC 3.1.2.28
   1,4-Dihydroxy-2-naphthoyl-CoA + H2O -> 1-4-Dihydroxy-2-naphthoate + CoA + H+  (cytosol)
   Genes: cbs:COXBURSA331_A1031

20. 4-Hydroxybenzoyl-CoA hydrolase, EC 3.1.2.23
   4-Hydroxybenzoyl-CoA + H2O -> CoA + H+ + 4-Hydroxybenzoate  (cytosol)
   Genes: ceb:B0D95_01235

Genes: cbs:COXBURSA331_A0630, cbu:CBU_0075, cbu:CBU_0055, cbu:CBU_2017, cbu:CBU_1579, dat:HRM2_16600, cbu:CBU_0076, cbu:CBU_0054, ret:RHE_CH02423, cbu:CBU_0350, agv:OJF2_72070, cbs:COXBURSA331_A1031, cbu:CBU_1870, ceb:B0D95_01235